A KEGG organism pathway
Organism: Porphyromonas sp. oral taxon 275 (Prokaryotes > Bacteria > Bacteroidota > Porphyromonas)
Genes are placed on KEGG's reference pathway by orthology. The organism may not use every step.

Reaction sequence 1
Step 1: D-Ribulose 5-phosphate => D-Arabinose 5-phosphate. D-Arabinose 5-phosphate <=> D-Ribulose 5-phosphate (R01530, EC 5.3.1.13). Catalysed by arabinose-5-phosphate isomerase: J4862_00100.
Step 2: D-Arabinose 5-phosphate => 3-Deoxy-D-manno-octulosonate 8-phosphate. 3-Deoxy-D-manno-octulosonate 8-phosphate + Orthophosphate <=> Phosphoenolpyruvate + D-Arabinose 5-phosphate + H2O (R03254, EC 2.5.1.55). Catalysed by 2-dehydro-3-deoxyphosphooctonate aldolase (KDO 8-P synthase): kdsA (J4862_00755).
Step 3: 3-Deoxy-D-manno-octulosonate 8-phosphate => 3-Deoxy-D-manno-octulosonate. 3-Deoxy-D-manno-octulosonate 8-phosphate + H2O <=> 3-Deoxy-D-manno-octulosonate + Orthophosphate (R03350, EC 3.1.3.45). Catalysed by 3-deoxy-D-manno-octulosonate 8-phosphate phosphatase (KDO 8-P phosphatase): J4862_06375.
Step 4: 3-Deoxy-D-manno-octulosonate => CMP-3-deoxy-D-manno-octulosonate. CTP + 3-Deoxy-D-manno-octulosonate <=> Diphosphate + CMP-3-deoxy-D-manno-octulosonate (R03351, EC 2.7.7.38). Catalysed by 3-deoxy-manno-octulosonate cytidylyltransferase (CMP-KDO synthetase): kdsB (J4862_03765).

Reaction sequence 2
Step 1: D-Glucose 1-phosphate => dTDP-glucose. dTTP + D-Glucose 1-phosphate <=> Diphosphate + dTDP-glucose (R02328, EC 2.7.7.24). Catalysed by glucose-1-phosphate thymidylyltransferase: rfbA (J4862_02025).
Step 2: dTDP-glucose => dTDP-4-oxo-6-deoxy-D-glucose. dTDP-glucose <=> dTDP-4-oxo-6-deoxy-D-glucose + H2O (R06513, EC 4.2.1.46). Catalysed by dTDP-glucose 4,6-dehydratase: rfbB (J4862_02040).
Step 3: dTDP-4-oxo-6-deoxy-D-glucose <=> dTDP-4-dehydro-beta-L-rhamnose (R06514, EC 5.1.3.13). Catalysed by dTDP-4-dehydrorhamnose 3,5-epimerase: rfbC (J4862_02030).
Step 4: dTDP-4-dehydro-beta-L-rhamnose => dTDP-L-rhamnose. dTDP-L-rhamnose + NADP+ <=> dTDP-4-dehydro-beta-L-rhamnose + NADPH + H+ (R02777, EC 1.1.1.133). Catalysed by dTDP-4-dehydrorhamnose reductase: rfbD (J4862_02035).

Reaction sequence 3
Step 1: D-Fructose 6-phosphate <=> D-Mannose 6-phosphate. D-Mannose 6-phosphate <=> D-Fructose 6-phosphate (R00772, EC 5.3.1.8). Catalysed by mannose-6-phosphate isomerase: J4862_03335.
Step 2: D-Mannose 6-phosphate <=> D-Mannose 1-phosphate (R01818, EC 5.4.2.8). Catalysed by phosphomannomutase: glmM (J4862_05070).
Step 3: D-Mannose 1-phosphate => GDP-mannose. GTP + D-Mannose 1-phosphate <=> Diphosphate + GDP-mannose (R00885, EC 2.7.7.13). Catalysed by mannose-1-phosphate guanylyltransferase: J4862_02290.

Reaction sequence 4
Step 1: GDP-mannose => GDP-4-dehydro-6-deoxy-D-mannose. GDP-mannose <=> GDP-4-dehydro-6-deoxy-D-mannose + H2O (R00888, EC 4.2.1.47). Catalysed by GDPmannose 4,6-dehydratase: gmd (J4862_03415).
Step 2: GDP-4-dehydro-6-deoxy-D-mannose => GDP-L-fucose. GDP-L-fucose + NADP+ <=> GDP-4-dehydro-6-deoxy-D-mannose + NADPH + H+ (R05692, EC 1.1.1.271). Catalysed by GDP-L-fucose synthase: J4862_03410.

Reaction sequence 5
Step 1: UDP-N-acetyl-alpha-D-glucosamine <=> UDP-N-acetyl-D-mannosamine (R00420, EC 5.1.3.14). Catalysed by UDP-N-acetylglucosamine 2-epimerase (non-hydrolysing): wecB (J4862_02690).
Step 2: UDP-N-acetyl-D-mannosamine => UDP-N-acetyl-D-mannosaminouronate. UDP-N-acetyl-D-mannosamine + 2 NAD+ + H2O <=> UDP-N-acetyl-D-mannosaminouronate + 2 NADH + 2 H+ (R03317, EC 1.1.1.336). Catalysed by UDP-N-acetyl-D-mannosaminuronic acid dehydrogenase: wecC (J4862_02725).

Reaction sequence 6 (genes listed for only part of it)
Step 1: alpha-D-Glucose => alpha-D-Glucose 6-phosphate. ATP + alpha-D-Glucose <=> ADP + alpha-D-Glucose 6-phosphate (R01786, EC 2.7.1.2). Catalysed by glucokinase: J4862_00110.
Step 2: alpha-D-Glucose 6-phosphate => D-Glucose 1-phosphate. D-Glucose 1-phosphate <=> alpha-D-Glucose 6-phosphate (R00959, EC 5.4.2.2). Catalysed by phosphoglucomutase: J4862_03615.
Step 3: D-Glucose 1-phosphate => UDP-glucose. Reaction R00289. No gene is listed for this step.

Further reactions
- UDP-N-acetyl-alpha-D-glucosamine => UDP-N-acetyl-3-(1-carboxyvinyl)-D-glucosamine. Phosphoenolpyruvate + UDP-N-acetyl-alpha-D-glucosamine <=> UDP-N-acetyl-3-(1-carboxyvinyl)-D-glucosamine + Orthophosphate (R00660, EC 2.5.1.7). Catalysed by UDP-N-acetylglucosamine 1-carboxyvinyltransferase: murA (J4862_03855).
- UDP-N-acetyl-3-(1-carboxyvinyl)-D-glucosamine => UDP-N-acetylmuramate. UDP-N-acetylmuramate + NAD+ <=> UDP-N-acetyl-3-(1-carboxyvinyl)-D-glucosamine + NADH + H+ (R03191, EC 1.3.1.98). Catalysed by UDP-N-acetylmuramate dehydrogenase: murB (J4862_08235).
- UDP-N-acetyl-3-(1-carboxyvinyl)-D-glucosamine => UDP-N-acetylmuramate. UDP-N-acetylmuramate + NADP+ <=> UDP-N-acetyl-3-(1-carboxyvinyl)-D-glucosamine + NADPH + H+ (R03192, EC 1.3.1.98). Catalysed by UDP-N-acetylmuramate dehydrogenase: murB.
- UDP-glucose => UDP-glucuronate. UDP-glucose + H2O + 2 NAD+ <=> UDP-glucuronate + 2 NADH + 2 H+ (R00286, EC 1.1.1.22). Catalysed by UDPglucose 6-dehydrogenase: J4862_02685.
- alpha-D-Galactose => alpha-D-Galactose 1-phosphate. ATP + alpha-D-Galactose <=> ADP + alpha-D-Galactose 1-phosphate (R01092, EC 2.7.1.6). Catalysed by galactokinase: galK (J4862_04010).
- UDP-glucose <=> UDP-alpha-D-galactose (R00291, EC 5.1.3.2). Catalysed by UDP-glucose 4-epimerase: galE (J4862_07020).
- alpha-D-Glucose 6-phosphate <=> D-Fructose 6-phosphate (R13199, EC 5.3.1.9). Catalysed by glucose-6-phosphate isomerase: J4862_03845.
- D-Fructose => D-Fructose 6-phosphate. ATP + D-Fructose <=> ADP + D-Fructose 6-phosphate (R00760, EC 2.7.1.4). Catalysed by fructokinase: J4862_06565.

Name of this pathway: Biosynthesis of nucleotide sugars - Porphyromonas sp. oral taxon 275
KEGG pathway porp01250
Class: Pathway map

Modules complete in this genome
- CMP-KDO biosynthesis, ribulose-5P => CMP-KDO (M00063)
- dTDP-L-Rha biosynthesis, Glc-1P => dTDP-L-Rha (M00793)
- GDP-L-Fuc biosynthesis, GDP-Man => GDP-L-Fuc (M01016)
- UDP-ManNAcA biosynthesis, UDP-GlcNAc => UDP-ManNAcA (M01014)
- GDP-Man biosynthesis, Fru-6P => GDP-Man (M01000)
